NT5032 (franciscozorrilla/melanie_screen_GEMs): Aromatic Compound degradation
Organism: an organism or community that the file does not name
8 reactions and 2 genes.
The model file names no subsystems; reactions are grouped by the subsystem or pathway that their identifiers have in BiGG, VMH, KEGG or MetaCyc, so a group may be only a fragment of its pathway.

reaction | equation | compartment | EC | gene rule | PMID
Benzoylsuccinyl-CoA thiolase | CoA + 4 H+ + O-Succinylbenzoyl-CoA <-> Succinyl-CoA + Benzoyl-CoA | cytosol | - | - | -
Succinyl:4-hydroxybenzoate CoA transferase | 4-Hydroxybenzoate + Succinyl-CoA <-> Succinate + 4 hydroxybenoyl CoA | cytosol | - | - | -
4-hydroxybenzoylCoA reducatse | 6 H+ + 4 hydroxybenoyl CoA + Ferredoxin (reduced form 4:2) -> H2O + Benzoyl-CoA + Ferredoxin (oxidized form 4:2) | cytosol | - | - | -
Benzaldehyde dehydrogenase | H2O + NAD+ + Benzaldehyde -> 2 H+ + NADH + Benzoate | cytosol | 1.2.1.29 | NZ_CP075979_1_2617 | -
Benzoate CoA ligase | ATP + CoA + 4 H+ + Benzoate -> AMP + Diphosphate + Benzoyl-CoA | cytosol | 6.2.1.25 | - | -
P-cresol methylhydroxylase (membrane bound, enzyme) | H2O + P-Cresol + 2 Periplasmic cytochromes c type oxidized -> 2 H+ + 4-Hydroxy-benzyl alcohol + 2 Periplasmic cytochromes c type - reduced | periplasm | - | NZ_CP075979_1_784 | -
P-cresol methylhydroxylase / 4-hydroxybenzyl alcohol dehydrogenase(membrane bound, enzyme) | Menaquinone 8 [cytosol] + 4-Hydroxy-benzyl alcohol [periplasm] -> Menaquinol 8 [cytosol] + 4-Hydroxybenzaldehyde [periplasm] | several | - | NZ_CP075979_1_784 | -
VNDH 2 | H2O + NAD+ + 4-Hydroxybenzaldehyde -> 4-Hydroxybenzoate + 2 H+ + NADH | cytosol | 1.2.1.64 | NZ_CP075979_1_2617 | -